# De Novo Triacylglycerol Biosynthesis TG(21:0/a-17:0/12:0) (SMP0035577, PW036479)

Organism: Homo sapiens
Category: Metabolic

## Description
A triglyceride (TG, triacylglycerol, TAG, or triacylglyceride) is an ester derived from glycerol and three fatty acids. Triglycerides are the main constituents of body fat in humans and other animals, as well as vegetable fat. They are also present in the blood to enable the bidirectional transference of adipose fat and blood glucose from the liver, and are a major component of human skin oils. (Wikipedia) De novo biosynthesis of triglycerides is also known as the phosphatidic acid pathway, and it is mainly associated with the liver and adipose tissue. All membrane-localized enzymes are coloured dark green in the image. First, dihydroxyacetone phosphate (or glycerone phosphate) from glycolysis is used by the cytosolic enzyme glycerol-3-phosphate dehydrogenase [NAD(+)] to synthesize sn-glycerol 3-phosphate. Second, the mitochondrial outer membrane enzyme glycerol-3-phosphate acyltransferase esterifies an acyl-group to the sn-1 position of sn-glycerol 3-phosphate to form 1-acyl-sn-glycerol 3-phosphate (lysophosphatidic acid or LPA). The next three steps are localized to the endoplasmic reticulum membrane. The enzyme 1-acyl-sn-glycerol-3-phosphate acyltransferase converts LPA into phosphatidic acid (1,2-diacyl-sn-glycerol 3-phosphate) by esterifying an acyl-group to the sn-2 position of the glycerol backbone. Next, magnesium-dependent phosphatidate phosphatase catalyzes the conversion of phosphatidic acid into diacylglycerol. Last, the enzyme diacylglycerol O-acyltransferase synthesizes triacylglycerol from diacylglycerol and a fatty acyl-CoA.

## Steps
1. NADH + Dihydroxyacetone phosphate + Hydrogen Ion => NAD + Glycerol 3-phosphate; enzyme: Glycerol-3-phosphate dehydrogenase [NAD(+)], cytoplasmic (GPD1)
2. Heneicosanoyl-CoA + Glycerol 3-phosphate => Coenzyme A + LPA(21:0/0:0); enzyme: Glycerol-3-phosphate acyltransferase 1, mitochondrial (GPAM)
3. Anteisoheptadecanoyl-CoA + LPA(21:0/0:0) => Coenzyme A + PA(21:0/a-17:0); enzyme: 1-acyl-sn-glycerol-3-phosphate acyltransferase alpha (AGPAT1)
4. Water + PA(21:0/a-17:0) => DG(21:0/a-17:0/0:0) + Phosphate; enzyme: Phosphatidate phosphatase LPIN1 (LPIN1)
5. DG(21:0/a-17:0/0:0) + Lauroyl-CoA => Coenzyme A + TG(21:0/a-17:0/12:0); enzyme: Diacylglycerol O-acyltransferase 1 (DGAT1)

## Linked pathways
Glycolysis via Dihydroxyacetone phosphate

## Proteins
Glycerol-3-phosphate acyltransferase 1, mitochondrial (GPAM, Q9HCL2); Glycerol-3-phosphate dehydrogenase [NAD(+)], cytoplasmic (GPD1, P21695); 1-acyl-sn-glycerol-3-phosphate acyltransferase alpha (AGPAT1, Q99943); Diacylglycerol O-acyltransferase 1 (DGAT1, O75907); Phosphatidate phosphatase LPIN1 (LPIN1, Q14693)

## Metabolites
Anteisoheptadecanoyl-CoA; Coenzyme A; DG(21:0/a-17:0/0:0); Dihydroxyacetone phosphate; Glycerol 3-phosphate; Heneicosanoyl-CoA; Hydrogen Ion; LPA(21:0/0:0); Lauroyl-CoA; NAD; NADH; PA(21:0/a-17:0); Phosphate; TG(21:0/a-17:0/12:0); Water

## References
PMID 18238778, PMID 21873652, PMID 16214399, PMID 8944226, PMID 24549054, PMID 7772607, PMID 14702039, PMID 17974005